One subsystem of Gut microbiome atlas model msp_0649, a genome-scale metabolic model of Acidaminococcus sp. Marseille-P4266 (metagenomic species pangenome msp_0649): 18 reactions.
The model file names no subsystems; reactions are grouped by the subsystem or pathway that their identifiers have in BiGG, VMH, KEGG or MetaCyc, so a group may be only a fragment of its pathway.

reaction | equation | compartment | EC | gene rule | PMID
2-Oxoglutaramate amidohydrolase | H2O + 2-Oxoglutaramate -> NH3 + 2-Oxoglutarate | cytosol | 3.5.1.3 | - | -
L-Glutamate:NADP+ oxidoreductase (transaminating) | NADPH + 2-Oxoglutarate + L-Glutamine + H+ -> NADP + 2 L-Glutamate | cytosol | 1.4.1.13 | - | -
L-Glutamate:ammonia ligase (ADP-forming) | ATP + NH3 + L-Glutamate -> ADP + Phosphate + L-Glutamine + H+ | cytosol | 6.3.1.2 | - | -
L-Glutamine amidohydrolase | H2O + L-Glutamine -> NH3 + L-Glutamate | cytosol | 3.5.1.2, 3.5.1.38, 6.3.5.5 | - | -
L-Aspartate:2-oxoglutarate aminotransferase | 2-Oxoglutarate + L-Aspartate <-> L-Glutamate + Oxaloacetate | cytosol | 2.6.1.1 | - | -
4-Aminobutanoate:2-oxoglutarate aminotransferase | 2-Oxoglutarate + GABA <-> L-Glutamate + 4-Oxobutanoate | cytosol | 2.6.1.19 | - | -
Succinate-semialdehyde:NADP+ oxidoreductase | H2O + NADP + 4-Oxobutanoate -> NADPH + Succinate + 2 H+ | cytosol | 1.2.1.16 | - | -
L-aspartate:L-glutamine amido-ligase (AMP-forming) | H2O + ATP + L-Aspartate + L-Glutamine -> PPi + AMP + L-Glutamate + L-Asparagine | cytosol | 6.3.5.4 | - | -
L-Asparagine amidohydrolase | H2O + L-Asparagine -> NH3 + L-Aspartate | cytosol | 3.5.1.1, 3.5.1.38 | - | -
L-Aspartic acid:oxygen oxidoreductase (deaminating) | H2O + O2 + L-Aspartate -> NH3 + H2O2 + Oxaloacetate | cytosol | 1.4.3.2, 1.4.3.16 | - | -
L-Aspartate 4-carboxy-lyase | L-Aspartate + H+ -> CO2 + L-Alanine | cytosol | 4.1.1.12 | - | -
L-Aspartate racemase | L-Aspartate <-> D-Aspartate | cytosol | 5.1.1.13 | - | -
L-Citrulline:L-aspartate ligase (AMP-forming) | ATP + L-Aspartate + Citrulline <-> PPi + AMP + L-Argininosuccinate | cytosol | 6.3.4.5 | - | -
N-(L-Argininosuccinate) arginie-lyase | L-Argininosuccinate -> L-Arginine + Fumarate | cytosol | 4.3.2.1 | - | -
L-Glutamine:D-fructose-6-phosphate aminotransferase (hexose | L-Glutamine + D-fructose-6-phosphate -> L-Glutamate + D-Glucosamine phosphate | cytosol | 2.6.1.16 | - | -
L-Glutamate:NAD+ oxidoreductase (deaminating) | NADH + NH3 + 2-Oxoglutarate + H+ -> H2O + NAD + L-Glutamate | cytosol | 1.4.1.2, 1.4.1.3, 1.4.1.4 | - | -
L-Glutamate:NADP+ oxidoreductase (deaminating) | NADPH + NH3 + 2-Oxoglutarate + H+ -> H2O + NADP + L-Glutamate | cytosol | 1.4.1.3, 1.4.1.4 | - | -
2-Oxosuccinamate amidohydrolase | H2O + 2-Oxosuccinamate -> NH3 + Oxaloacetate | cytosol | 3.5.1.3 | - | -

Subsystem: Alanine, aspartate and glutamate metabolism